One subsystem of 303.754 (emmamglass/ProbioticsAndWomensHealth), a genome-scale metabolic model of Pseudomonas putida: 10 reactions and 15 genes.
The model file names no subsystems; reactions are grouped by the subsystem or pathway that their identifiers have in BiGG, VMH, KEGG or MetaCyc, so a group may be only a fragment of its pathway.
The model names genes by KEGG entries, such as ppt:PPS_1825. These are probably homologs, not this organism's own genes.

1. ATP:propanoate adenyltransferase, EC 6.2.1.1, 6.2.1.17
   Propionate + ATP => Propionyladenylate + PPi  (cytosol)
   Genes: ppt:PPS_1825 or ppuh:B479_22850 or msv:Mesil_1587 or ppuh:B479_19045 or ppuh:B479_09560 or hyb:Q5W_03760

2. Propionyladenylate:Coa Propionyltransferase, EC 6.2.1.1, 6.2.1.17
   CoA + Propionyladenylate <=> AMP + H+ + Propionyl-CoA  (cytosol)
   Genes: ppt:PPS_1825 or ppuh:B479_22850 or msv:Mesil_1587 or ppuh:B479_19045 or ppuh:B479_09560 or hyb:Q5W_03760

3. Propanoate:CoA ligase (ADP-forming), EC 6.2.1.13
   Propionate + ATP + CoA <=> ADP + Phosphate + Propionyl-CoA  (cytosol)
   Genes: mpd:MCP_0449

4. PTAALT-RXN, EC 2.3.1.-, 2.3.1.222, 2.3.1.8
   Phosphate + Propionyl-CoA <=> Propionyl phosphate + CoA  (cytosol)
   Genes: ppuh:B479_04360

5. ATP:propanoate phosphotransferase, EC 2.7.2.1, 2.7.2.15
   ATP + Propionate <=> ADP + Propionyl phosphate  (cytosol)
   Genes: achr:C2U31_11105

6. Propanoyl-Coa:Oxaloacetate C-Propanoyltransferase, EC 2.3.3.5, 4.1.3.31
   H2O + Oxaloacetate + Propionyl-CoA => CoA + H+ + 2-Methylcitrate  (cytosol)
   Genes: ppuh:B479_09490

7. 2-Hydroxybutane-1,2,3-tricarboxylate hydro-lyase, EC 4.2.1.79
   2-Methylcitrate <=> cis-2-Methylaconitate + H2O  (cytosol)
   Genes: ppuh:B479_09505

8. 2-Methylisocitrate Dehydratase, EC 4.2.1.99
   H2O + cis-2-Methylaconitate <=> Methylisocitrate  (cytosol)
   Genes: ppt:PPS_1921

9. (2S,3R)-3-Hydroxybutane-1,2,3-tricarboxylate pyruvate-lyase, EC 4.1.3.30
   Methylisocitrate <=> Pyruvate + Succinate  (cytosol)
   Genes: ppuh:B479_09485 or rop:ROP_30460

10. 1-Aminocyclopropane-1-Carboxylate Deaminase, EC 3.5.99.7, 4.1.99.4-
   1-Aminocyclopropane-1-carboxylate + H2O <=> NH3 + 2-Oxobutyrate  (cytosol)
   Genes: ppuh:B479_07720

Genes: ppt:PPS_1825, ppuh:B479_22850, msv:Mesil_1587, ppuh:B479_19045, ppuh:B479_09560, hyb:Q5W_03760, mpd:MCP_0449, ppuh:B479_04360, ppuh:B479_09505, ppuh:B479_09485, rop:ROP_30460, achr:C2U31_11105, ppuh:B479_07720, ppt:PPS_1921, ppuh:B479_09490

Subsystem: Propanoate metabolism